One carbon pool by folate in Lactiplantibacillus plantarum
Subsystem of Lactobacillus plantarum strain RI-191 (Tjmoutinho/Lactobacillus), a genome-scale metabolic model of Lactiplantibacillus plantarum. It holds 11 reactions and 7 genes.
The model file names no subsystems; reactions are grouped by the subsystem or pathway that their identifiers have in BiGG, VMH, KEGG or MetaCyc, so a group may be only a fragment of its pathway.

1. 5-methyltetrahydrofolate:NADP+ oxidoreductase, EC 1.5.1.20
   NADP + 5-Methyltetrahydrofolate ⇌ NADPH + H+ + 5-10-Methylenetetrahydrofolate  (cytosol)
   Genes: 1590_._621_._peg_._773

2. 5,10-methylenetetrahydrofolate:NADP+ oxidoreductase, EC 1.5.1.5
   NADP + 5-10-Methylenetetrahydrofolate ⇌ NADPH + 5-10-Methenyltetrahydrofolate  (cytosol)
   Genes: 1590_._621_._peg_._960 and 1590_._621_._peg_._960

3. 5,10-Methenyltetrahydrofolate 5-hydrolase(decyclizing), EC 3.5.4.9
   H2O + 5-10-Methenyltetrahydrofolate ⇌ H+ + 10-Formyltetrahydrofolate  (cytosol)
   Genes: 1590_._621_._peg_._1843 or (1590_._621_._peg_._960 and 1590_._621_._peg_._960)

4. Formate:tetrahydrofolate ligase (ADP-forming), EC 6.3.4.3
   ATP + Formate + Tetrahydrofolate ⇌ ADP + Phosphate + 10-Formyltetrahydrofolate  (cytosol)
   Genes: 1590_._621_._peg_._1843

5. rxn03005, EC 2.1.2.2
   2 H+ + Tetrahydrofolate + N-Formyl-GAR ⇌ H2O + 5-10-Methenyltetrahydrofolate + GAR  (cytosol)
   Genes: 1590_._621_._peg_._1608

6. S-Aminomethyldihydrolipoylprotein:(6S)-tetrahydrofolate aminomethyltransferase (ammonia-forming), EC 2.1.2.10
   H2O + 5-10-Methenyltetrahydrofolate ⇌ H+ + 5-Formyltetrahydrofolate  (cytosol)
   Genes: 1590_._621_._peg_._1608

7. 5-Formyltetrahydrofolate:L-glutamate N-formiminotransferase, EC 2.1.2.5
   L-Glutamate + 5-Formyltetrahydrofolate ⇌ H+ + Tetrahydrofolate + N-Formyl-L-glutamate  (cytosol)
   Genes: 1590_._621_._peg_._944

8. 5,6,7,8-Tetrahydrofolate:NADP+ oxidoreductase, EC 1.5.1.3
   NADP + Tetrahydrofolate ⇌ NADPH + H+ + Dihydrofolate  (cytosol)
   Genes: 1590_._621_._peg_._401

9. Dihydrofolate:NADP+ oxidoreductase, EC 1.5.1.3
   NADP + Dihydrofolate ⇌ NADPH + H+ + Folate  (cytosol)
   Genes: 1590_._621_._peg_._401

10. 5-Formyltetrahydrofolate cyclo-ligase (ADP-forming), EC 6.3.3.2
   ATP + 5-Formyltetrahydrofolate → ADP + Phosphate + 5-10-Methenyltetrahydrofolate  (cytosol)
   Genes: 1590_._621_._peg_._986

11. 5-methyltetrahydrofolate:NAD+ oxidoreductase, EC 1.5.1.20
   NAD + 5-Methyltetrahydrofolate ⇌ NADH + H+ + 5-10-Methylenetetrahydrofolate  (cytosol)
   Genes: 1590_._621_._peg_._773

Genes: 1590_._621_._peg_._773, 1590_._621_._peg_._960, 1590_._621_._peg_._944, 1590_._621_._peg_._1843, 1590_._621_._peg_._986, 1590_._621_._peg_._1608, 1590_._621_._peg_._401